Valine, leucine, and isoleucine metabolism in Homo sapiens
Subsystem of Results_IEM_Recon3DStar (opencobra/COBRA.papers), a genome-scale metabolic model of Homo sapiens. It holds 45 reactions and 41 genes.

- CoA + S-(2-Methylpropanoyl)-dihydrolipoamide -> Isobutyryl-CoA + Dihydrolipoamide C8H17NOS2 in the mitochondrion. 2-Methylpropanoyl Coenzyme A:Enzyme N6- (Dihydrolipoyl)Lysine S- (2-Methylpropanoyl)Transferase Valine, Leucine And Isoleucine Degradation (EC 1.2.1.5), encoded by DBT. PMID 15230339.
- FAD + Isobutyryl-CoA -> FADH2 + 2-Methylprop-2-enoyl-CoA in the mitochondrion. Acyl Coenzyme A Dehydrogenase (Isobutyryl Coenzyme A), Mitochondrial (EC 1.3.99.12), encoded by ACADM or ACAD8. PMID 11013134.
- H2O + 2-Methylprop-2-enoyl-CoA <-> (S)-3-Hydroxyisobutyryl-CoA in the mitochondrion. 3-Hydroxyacyl Coenzyme A Dehydratase (3-Hydroxyisobutyryl Coenzyme A), Mitochondrial (EC 4.2.1.17), encoded by ECHS1 or (HADHA and HADHB). PMID 9073515. MM. based on assigned short chain enoyl-CoA hydratase activity
- H2O + (S)-3-Hydroxyisobutyryl-CoA -> H+ + CoA + 3-Hydroxy-2-methylpropanoate in the mitochondrion. 3-Hydroxyisobutyryl Coenzyme A Hydrolase, Mitochondrial (EC 3.1.2.4), no gene assigned.
- NAD+ + 3-Hydroxy-2-methylpropanoate <-> H+ + NADH + 2-Methyl-3-oxopropanoate in the mitochondrion. 3-Hydroxyisobutyrate Dehydrogenase, Mitochondrial (EC 2.7.1.7), encoded by HIBADH. PMID 12512858, 8651928, 8798477, 8798544, 9083017, 4557975. D-Glucose, D-mannose, D-fructose, sorbitol and D-glucosamine can act as acceptors; ITP and dATP can act as donors. The liver isoenzyme has sometimes been called glucokinase. also active in ecoli PMID: 4557975
- 2-Methyl-3-oxopropanoate + L-Glutamate <-> 2-Oxoglutarate + L-3-Amino-isobutanoate in the mitochondrion. L-3-Aminoisobutyrate Transaminase, Mitochondrial (EC 2.6.19.4), encoded by ABAT or ABAT.
- 2-Oxoglutarate + L-Isoleucine <-> L-Glutamate + (S)-3-Methyl-2-oxopentanoate in the mitochondrion. Isoleucine Transaminase, Mitochondrial, encoded by BCAT2. PMID 10581036, 2768261, 9852127, 2768266. H symport into lysososome. See PMID: 2768261 and PMID: 10581036 (for human evidence). Sialic acid storage disorders (due to transporter mutations) require import and export e.g. PMID: 2768266 NJ renamed from GLCURlt to GLCURtly - NCD added IdoA reaction - NCD
- NAD+ + CoA + (S)-3-Methyl-2-oxopentanoate -> NADH + CO2 + 2-Methylbutanoyl-CoA in the mitochondrion. 2-Oxoisovalerate Dehydrogenase (Acylating (EC 2.8.3.5), encoded by (DBT) and (BCKDHB and BCKDHA) and (DLD) or (DBT) and (DLD) and (BCKDHB and BCKDHA). PMID 10964512, 11756565.
- 2-Methylbutanoyl-CoA + FAD -> Trans-2-Methylbut-2-enoyl-CoA + FADH2 in the mitochondrion. Acyl Coenzyme A Dehydrogenase (2-Methylbutanoyl Coenzyme A), Mitochondrial (EC 1.3.99.12), encoded by ACADSB or ACADM. PMID 11013134.
- H2O + Trans-2-Methylbut-2-enoyl-CoA <-> (S)-3-Hydroxy-2-methylbutyryl-CoA in the mitochondrion. 2-Methylprop-2-Enoyl Coenzyme A (2-Methylbut-2-Enoyl Coenzyme A), Mitochondrial (EC 4.2.1.17), encoded by ECHS1 or (HADHA and HADHB). PMID 9073515. MM. based on assigned short chain enoyl-CoA hydratase activity
- NAD+ + (S)-3-Hydroxy-2-methylbutyryl-CoA <-> H+ + NADH + 2-Methyl-3-acetoacetyl-CoA in the mitochondrion. 3-Hydroxyacyl Coenzyme A Dehydrogenase (2-Methylacetoacetyl Coenzyme A), Mitochondrial, encoded by HSD17B10 or EHHADH or HADH. PMID 10574991.
- CoA + 2-Methyl-3-acetoacetyl-CoA <-> Acetyl-CoA + Propanoyl-CoA in the mitochondrion. Acetyl Coenzyme A C-Acetyltransferase, Mitochondrial (EC 2.3.1.9), encoded by ACAT1 or HADHB or ACAA2. PMID 676035. MM. 2-Methyl-3-acetoacetyl-CoA excreted into urine for patients with disease deficiency
- Acetyl-CoA + L-Isoleucine -> H+ + CoA + Acetyl Isoleucine (Chemspider Id: 9964364) in the mitochondrion. Acetylation of Isoleucine, no gene assigned. PMID 10420182. It is of interest therefore that Ortwerth et al.19 demonstrated the rapid transport of another sugar alcohol (threitol) out of the lens in vitro.
- Acetyl-CoA + L-Leucine -> H+ + CoA + N-Acetylleucine in the mitochondrion. Acetylation of Leucine, no gene assigned. PMID 21962087. smiley solution for gap filling
- H2O + (S)-3-Hydroxy-2-methylbutyryl-CoA -> H+ + CoA + 2-Methyl-3-Hydroxy-Butyrate in the mitochondrion. Formation of 2-Methyl-3-Hydroxy-Butyrate, no gene assigned.
- 2-Methylbutanoyl-CoA + Ubiquinone-10 -> Trans-2-Methylbut-2-enoyl-CoA + Ubiquinol-10 in the mitochondrion. (S)-2-Methylbutanoyl Coenzyme A:Acceptor 2, 3-Oxidoreductase Valine, Leucine And Isoleucine Degradation (EC 2.7.1.33), encoded by (ACADM and ACADSB) or (ACADSB and ACADS). PMID 13163064, 15105273, 15659606.
- 2-Oxoglutarate + L-Leucine <-> L-Glutamate + 4-Methyl-2-oxopentanoate in the mitochondrion. Leucine Transaminase, Mitochondrial (EC 2.6.1.1), encoded by BCAT2. PMID 3346220. described in PMID: 3346220 and KEGG  MM
- NAD+ + CoA + 4-Methyl-2-oxopentanoate -> NADH + CO2 + Isovaleryl-CoA in the mitochondrion. 2-Oxoisovalerate Dehydrogenase (Acylating, encoded by (DBT) and (BCKDHB and BCKDHA) and (DLD) or (DBT) and (DLD) and (BCKDHB and BCKDHA). PMID 11788354, 12864740.
- FAD + Isovaleryl-CoA -> FADH2 + 3-Methylbut-2-enoyl-CoA in the mitochondrion. Acyl Coenzyme A Dehydrogenase (Isovaleryl Coenzyme A), Mitochondrial (EC 1.3.99.10), encoded by IVD. PMID 9214289.
- ATP + Bicarbonate + 3-Methylbut-2-enoyl-CoA -> H+ + ADP + Phosphate + 3-Methylglutaconyl-CoA in the mitochondrion. Methylcrotonoyl Coenzyme A Carboxylase, Mitochondrial, encoded by MCCC1 and MCCC2. PMID 11882499, 12135767, 12750891, 1701966, 2182619, 3103217, 3399500, 3839598, 7926364, 9770484.
- H2O + 3-Methylglutaconyl-CoA <-> Hydroxymethylglutaryl CoA in the mitochondrion. Methylglutaconyl Coenzyme A Hydratase (Reversible), Mitochondrial (EC 2.1.1.13), encoded by AUH. PMID 8968736, 9013615.
- H2O + 3-Methylglutaconyl-CoA -> H+ + CoA + 3-Methyl-Glutaconate in the mitochondrion. Formation of 3-Methyl-Glutaconate, no gene assigned.
- Isovaleryl-CoA + Ubiquinone-10 -> 3-Methylbut-2-enoyl-CoA + Ubiquinol-10 in the mitochondrion. 3-Methylbutanoyl Coenzyme A: (Acceptor) 2, 3-Oxidoreductase Valine, Leucine And Isoleucine Degradation (EC 1.2.1.3), encoded by ACADM or IVD. PMID 10947204, 10989432, 1527093, 16683190, 8120000, 8155713, 8634152, 9787093.
- 2-Oxoglutarate + L-Valine <-> L-Glutamate + 3-Methyl-2-oxobutanoate in the mitochondrion. Valine Transaminase, Mitochondiral (EC 3.1.1.19), encoded by BCAT2. PMID 13587494.
- NAD+ + CoA + 3-Methyl-2-oxobutanoate -> NADH + CO2 + Isobutyryl-CoA in the mitochondrion. 2-Oxoisovalerate Dehydrogenase (Acylating, encoded by (DBT) and (BCKDHB and BCKDHA) and (DLD) or (DBT) and (DLD) and (BCKDHB and BCKDHA). PMID 11788354, 12864740.
- Isobutyryl-CoA + Ubiquinone-10 -> 2-Methylprop-2-enoyl-CoA + Ubiquinol-10 in the mitochondrion. 2-Methylpropanoyl Coenzyme A:Oxygen 2, 3-Oxidoreductase Valine, Leucine And Isoleucine Degradation (EC 1.3.99.7), encoded by ACADS. PMID 3081514.
- H2O + 2-Methylprop-2-enoyl-CoA -> 3-Hydroxyisobutyryl Coenzyme A in the mitochondrion. (S)-3-Hydroxyisobutyryl Coenzyme A Hydro-Lyase Valine, Leucine And Isoleucine Degradation (EC 6.2.1.7), encoded by HADHA and EHHADH and ECHS1. PMID 10749848, 10884298, 15026425, 438652, 6173037.
- NAD+ + CoA + 2-Methyl-3-oxopropanoate -> NADH + CO2 + Propanoyl-CoA in the mitochondrion. Methylmalonate-Semialdehyde Dehydrogenase, encoded by ALDH6A1. PMID 3143729.
- NAD+ + CoA + 2-Methyl-3-oxopropanoate -> H+ + NADH + mmcoa_R in the mitochondrion. Malonate-Semialdehyde Dehydrogenase (Acetylating), Mitochondrial (EC 5.1.99.1), no gene assigned. PMID 11481338.
- mmcoa_R <-> mmcoa_S in the mitochondrion. Methylmalonyl Coenzyme A Epimerase/Racemase (EC 3.1.3.66), encoded by MCEE. PMID 2906139, 7608176, 9295334.
- H+ + mmcoa_S -> CO2 + Propanoyl-CoA in the mitochondrion. Methylmalonyl Coenzyme A Decarboxylase, Mitochondrial (EC 5.5.1.4), encoded by MLYCD. PMID 12941308.
- H2O + mmcoa_S <-> H+ + CoA + Methylmalonate in the mitochondrion. (S)-Methylmalonyl Coenzyme A Hydrolase (EC 1.2.1.5), no gene assigned. PMID 17379813, 18621017.
- H2O + NAD+ + 2-Methyl-3-oxopropanoate <-> 2 H+ + NADH + Methylmalonate in the mitochondrion. (S)-Methylmalonate Semialdehyde:NAD+ Oxidoreductase Valine, Leucine And Isoleucine Degradation (EC 2.3.1.65), encoded by ALDH3A2 or ALDH2 or ALDH1B1 or ALDH9A1 or ALDH7A1. PMID 10884298, 12239217, 12543708, 15026425, 3741411, 6884990.
- mmcoa_R <-> Succinyl-CoA in the mitochondrion. Methylmalonyl Coenzyme A Mutase (EC 3.2.1.20), encoded by MMUT. PMID 12370436.
- Acetoacetate + Succinyl-CoA -> Acetoacetyl-CoA + Succinate in the mitochondrion. 3-Oxoacid Coa-Transferase (EC 2.1.3.3), encoded by OXCT1 or OXCT2. PMID 12538786, 6372096.
- Glycine + Phenylacetyl-CoA -> H+ + CoA + Phenylacetylglycine in the cytosol. Glycine N-Acyltransferase, Phenylacetate (EC 1.1.1.141, 1.1.1.196), no gene assigned. PMID 21962087. smiley solution for gap filling
- 2-Oxoglutarate + L-Isoleucine <-> L-Glutamate + (S)-3-Methyl-2-oxopentanoate in the cytosol. Isoleucine Transaminase, encoded by BCAT1.
- H+ + NADH + (S)-3-Methyl-2-oxopentanoate <-> NAD+ + 2-Hydroxy-3-Methyl-Valerate in the cytosol. Formation of 2-Hydroxy-3-Methyl-Valerate, encoded by (LDHB and LDHA) or LDHAL6A or LDHC or LDHA or LDHC or UEVLD or LDHB or LDHAL6B.
- 2-Oxoglutarate + L-Leucine <-> L-Glutamate + 4-Methyl-2-oxopentanoate in the cytosol. Leucine Transaminase, encoded by BCAT1.
- O2 + 4-Methyl-2-oxopentanoate -> H+ + CO2 + Beta-hydroxy-beta-methylbutyrate in the cytosol. RE1266C (EC 1.11.1.7), no gene assigned. PMID 11013238.
- 2-Oxoglutarate + L-Valine <-> L-Glutamate + 3-Methyl-2-oxobutanoate in the cytosol. Valine Transaminase, encoded by BCAT1.
- H+ + NADH + 3-Methyl-2-oxobutanoate <-> NAD+ + 2-Hydroxy-Isovalerate in the cytosol. Formation of 2-Hydroxy-Isovalerate, encoded by (LDHB and LDHA) or LDHAL6A or LDHC or LDHA or LDHC or UEVLD or LDHB or LDHAL6B.
- H2O + Hydroxymethylglutaryl CoA C27H39N7O20P3S -> H+ + CoA + 3-Hydroxy-3-Methyl-Glutarate in the cytosol. Formation of 3-Hydroxy-3-Methyl-Glutarate, no gene assigned.
- H+ + NADPH + 3-Methyl-Glutaconate -> NADP+ + 3-Methyl-Glutarate in the cytosol. Formation of 3-Methyl-Glutarate, no gene assigned.
- H2O + 3-Hydroxyisovaleryl Coenzyme A -> H+ + CoA + 3-Hydroxyisovaleric Acid in the mitochondrion. Formation of 3-Hydroxy-Isovalerate, no gene assigned.